IMP synthesis in Arabidopsis thaliana
Subsystem of Model Exported from COBRA Toolbox (emilpaulitz/PCM), a genome-scale metabolic model of Arabidopsis thaliana. It holds 7 reactions and 12 genes.

- 10-Formyltetrahydrofolate + 5-amino-1-(5-phospho-D-ribosyl)imidazole-4-carboxamide -> 5,6,7,8-Tetrahydrofolate + 5-Formamidoimidazole-4-carboxamide ribotide in the chloroplast. AICAR transformylase (EC 2.1.2.3), encoded by LOC103641146 or LOC103645947 or lcl_NC_050097.1_prot_XP_008668894.1_761 or lcl_NC_050105.1_prot_NP_001340018.1_1137 or lcl_NC_050105.1_prot_XP_008662737.1_1136 or lcl_NC_050105.1_prot_XP_008662739.1_1138 or lcl_NC_050105.1_prot_XP_020401164.1_1139. Rhea 22192, 22193; KEGG R04560; MetaNetX MNXR190625.
- Adenosine 5-triphosphate + Glycine + 5-phospho-beta-D-ribosylaminium -> Adenosine 5-diphosphate + Orthophosphate + H+, proton + 5-phosphoribosylglycineamide in the chloroplast. PRAM_GAR lygase (EC 6.3.4.13), encoded by LOC100281518 or LOC100383422. Rhea 17453, 17454; KEGG R04144; MetaNetX MNXR188698.
- 10-Formyltetrahydrofolate + 5-phosphoribosylglycineamide -> H+, proton + 5,6,7,8-Tetrahydrofolate + 5-phosphoribosyl-formylglycinamide in the chloroplast. MTHF_nfgar formyltransferase (EC 2.1.2.2), encoded by LOC100272448. Rhea 15053, 15054; KEGG R04325; MetaNetX MNXR165700.
- H2O, water + Adenosine 5-triphosphate + Glutamine + 5-phosphoribosyl-formylglycinamide -> Adenosine 5-diphosphate + Orthophosphate + Glutamate + H+, proton + 5-phosphoribosyl-N-formyl glycineamidine in the chloroplast. FGAM_L-glutamate amido-ligase (EC 6.3.5.3), no gene assigned. Rhea 17129, 17130; KEGG R04463; MetaNetX MNXR165854.
- Adenosine 5-triphosphate + 5-phosphoribosyl-N-formyl glycineamidine -> Adenosine 5-diphosphate + Orthophosphate + H+, proton + 5-Aminoimidazole ribonucleotide in the chloroplast. 2-Formamido-5-phospo-ribosyl acetamide cyclo-ligase (EC 6.3.3.1), no gene assigned. Rhea 23032, 23033; KEGG R04208; MetaNetX MNXR108734.
- CO2, carbon dioxide + 5-Aminoimidazole ribonucleotide -> H+, proton + 5-amino-1-(5-phosphonato-D-ribosyl)imidazolium-4-carboxylate in the chloroplast. PIMCAR carboxy-lyase (EC 4.1.1.21), encoded by LOC100501865. Rhea 10792, 10793; KEGG R04209; MetaNetX MNXR108735.
- Adenosine 5-triphosphate + Aspartate + 5-amino-1-(5-phosphonato-D-ribosyl)imidazolium-4-carboxylate -> Adenosine 5-diphosphate + Orthophosphate + 2 H+, proton + (2S)-2-[5-amino-1-(5-O-phosphonato-beta-D-ribosyl)imidazole-4-carboxamido]succinate in the chloroplast. SAICAR synthetase (EC 6.3.2.6), encoded by LOC100282707. Rhea 22628, 22629; KEGG R04591; MetaNetX MNXR192576.